# Biofilm formation - Pseudomonas aeruginosa - Ectopseudomonas mendocina NK-01
KEGG pathway pmk02025
Organism: Ectopseudomonas mendocina NK-01 (Prokaryotes > Bacteria > other Gammaproteobacteria > Ectopseudomonas)
Projected from a reference pathway through KEGG orthologs, so not all of it need apply to this organism.
Class: Cellular Processes > Cellular community - prokaryotes

Interactions and regulation (reference wiring, genes placed by orthology)
  Key: -> activation, -| inhibition, => induced expression, =| repressed expression, --- binding, -+- dissociation, ..> indirect effect, -/- lost interaction, ... state change.
  the complex of MDS_0469 [chpC] + MDS_0464 [pilI] + MDS_0465 [pilJ] + MDS_0467 [chpA] -> MDS_0463 [pilH]; MDS_0462 [pilG] (phosphorylation)
  MDS_0462 [pilG] -> MDS_3028 [adenylate cyclase]
  MDS_3028 [adenylate cyclase] is linked to MDS_4327 [crp]/MDS_4684 [crp] via 3',5'-Cyclic AMP
  MDS_4327 [crp]/MDS_4684 [crp] =| MDS_1845 [flrA]
  MDS_0463 [pilH] -| MDS_3028 [adenylate cyclase]
  MDS_2988 [sagS] -> MDS_1856 [hptB] (phosphorylation)
  MDS_1856 [hptB] -> MDS_1855 [hsbR] (phosphorylation)
  MDS_1855 [hsbR] -| MDS_1854 [hsbA] (phosphorylation)
  MDS_1854 [hsbA] -| MDS_1813 [flgM]/MDS_4742 [flgM]
  MDS_1813 [flgM]/MDS_4742 [flgM] -| MDS_0205 [fliA]/MDS_1869 [fliA]
  MDS_2298 [two-component system, sensor histidine kinase] -> MDS_1856 [hptB] (phosphorylation)
  MDS_2958 [two-component system, sensor histidine kinase] -> MDS_1856 [hptB] (phosphorylation)
  MDS_4075 [ladS]/MDS_3170 [ladS] -> MDS_3132 [barA]
  MDS_3132 [barA] -> MDS_2395 [uvrY]/MDS_2948 [uvrY] (phosphorylation)
  MDS_1757 [csrA] =| MDS_0011 [ppkA] group (MDS_0011 [ppkA], MDS_0012 [stp1], MDS_0013 [impM], MDS_0014 [impL], MDS_0016 [impJ], MDS_0018 [fha1], MDS_0019 [impA], MDS_0020 [impB], MDS_0021 [impC], MDS_0022 [hcp], MDS_0027 [impH], MDS_0028 [vasG]); MDS_4599 [pslA]/MDS_1071 [algA]/MDS_4598 [algA]
  MDS_1757 [csrA] -| MDS_3556 [sadC] (indirect effect)
  the complex of MDS_4135 [wspA] + MDS_4136 [wspB]/MDS_4138 [wspD] + MDS_4139 [wspE] -> MDS_4141 [wspR]; MDS_4140 [wspF] (phosphorylation)
  MDS_4140 [wspF] -| MDS_4135 [wspA]
  MDS_0791 [retS] -| MDS_3132 [barA]
  3',5'-Cyclic diGMP -> MDS_1080 [alg44]; MDS_0693 [fimX]
  3',5'-Cyclic diGMP -| MDS_1845 [flrA]
  3',5'-Cyclic diGMP is linked to MDS_0694 [fimW]/MDS_3262 [fimW] (relation type not given)
  MDS_1845 [flrA] =| MDS_4599 [pslA]/MDS_1071 [algA]/MDS_4598 [algA]

Genes
  MDS_0465: methyl-accepting chemotaxis sensory transducer [K02660]
  MDS_0464: putative CheW protein [K02659]
  MDS_0467: CheA signal transduction histidine kinase [K06596]
  MDS_0469: putative CheW protein [K06598]
  MDS_0463: response regulator receiver protein [K02658]
  MDS_0462: response regulator receiver protein [K02657]
  MDS_3028: putative adenylate/guanylate cyclase [K01768; EC 4.6.1.1]
  MDS_0679: calcineurin phosphoesterase C-terminal domain-containing protein [K03651; EC 3.1.4.53]
  MDS_4327: cAMP-regulatory protein [K10914]
  MDS_4684: CRP/FNR family transcriptional regulator [K10914]
  MDS_1845: sigma-54 dependent transcription regulator [K10941]
  MDS_4331: anthranilate synthase component I [K01657; EC 4.1.3.27]
  MDS_4330: anthranilate synthase component II [K01658; EC 4.1.3.27]
  MDS_3132: multi-sensor hybrid histidine kinase [K07678; EC 2.7.13.3]
  MDS_4075: integral membrane sensor hybrid histidine kinase [K20971]
  MDS_3170: integral membrane sensor hybrid histidine protein kinase [K20971]
  MDS_0791: integral membrane sensor hybrid histidine kinase [K20972]
  MDS_2395: two component LuxR family transcriptional regulator [K07689]
  MDS_2948: two component LuxR family transcriptional regulator [K07689]
  MDS_1757: carbon storage regulator [K03563]
  MDS_2988: integral membrane sensor hybrid histidine kinase [K20973; EC 2.7.13.3]
  MDS_2298: integral membrane sensor hybrid histidine kinase [K20974; EC 2.7.13.3]
  MDS_2958: two-component sensor [K20975; EC 2.7.13.3]
  MDS_1856: Hpt protein [K20976]
  MDS_1855: response regulator receiver protein [K20977]
  MDS_1854: anti-sigma-factor antagonist [K20978]
  MDS_1813: anti-sigma-28 factor, FlgM [K02398]
  MDS_4742: anti-sigma-28 factor, FlgM family protein [K02398]
  MDS_0205: RNA polymerase, sigma 28 subunit, FliA/WhiG [K02405]
  MDS_1869: flagellar biosynthesis sigma factor [K02405]
  MDS_0011: PpkA-related protein [K11912; EC 2.7.11.1]
  MDS_0012: Ser/Thr protein phosphatase, putative [K11915; EC 3.1.3.16]
  MDS_0013: hypothetical protein [K11890]
  MDS_0014: hypothetical protein [K11891]
  MDS_0016: hypothetical protein [K11893]
  MDS_0018: hypothetical protein [K11913]
  MDS_0019: hypothetical protein [K11902]
  MDS_0020: hypothetical protein [K11901]
  MDS_0021: hypothetical protein [K11900]
  MDS_0022: hypothetical protein [K11903]
  MDS_0027: hypothetical protein [K11895]
  MDS_0028: chaperone [K11907]
  MDS_4135: putative chemotaxis transducer [K13487]
  MDS_4139: putative chemotaxis sensor/effector fusion protein [K13490]
  MDS_4136: hypothetical protein [K13488]
  MDS_4138: CheW domain protein [K13489]
  MDS_4140: chemotaxis-specific methylesterase [K13491; EC 3.1.1.61]
  MDS_4141: response regulator WspR [K11444; EC 2.7.7.65]
  MDS_3556: diguanylate cyclase [K21019; EC 2.7.7.65]
  MDS_3651: diguanylate cyclase/phosphodiesterase [K21024; EC 3.1.4.52]
  MDS_4599: sugar transferase [K20997]
  MDS_1071: mannose-1-phosphate guanylyltransferase (GDP) [K16011; EC 2.7.7.13, 5.3.1.8]
  MDS_4598: mannose-1-phosphate guanylyltransferase [K16011; EC 2.7.7.13, 5.3.1.8]
  MDS_1080: type IV pilus assembly PilZ [K19291; EC 2.4.1.33]
  MDS_0693: response regulator receiver modulated diguanylate cyclase/phosphodiesterase [K21025]
  MDS_0694: hypothetical protein [K23127]
  MDS_3262: type IV pilus assembly PilZ [K23127]
